Fatty acid activation in an organism or community that the file does not name
Subsystem of SRR9219827.asm1 (Gibbons-Lab/2021_microbiome_course_data), a genome-scale metabolic model of an organism or community that the file does not name. It holds 7 reactions and 6 genes.
The model file names no subsystems; reactions are grouped by the subsystem or pathway that their identifiers have in BiGG, VMH, KEGG or MetaCyc, so a group may be only a fragment of its pathway.

1. Fatty acid  CoA ligase  hexadecanoate, EC 6.2.1.3
   ATP + Coenzyme A + Hexadecanoate (n-C16:0) → AMP + Palmitoyl-CoA (n-C16:0CoA) + Diphosphate  (cytosol)
   Genes: k141_14_89 or k141_16_1 or k141_29_291 or k141_29_353 or k141_32_98
   Rhea 30751, 30752; KEGG R01280; MetaNetX MNXR99153

2. Fatty acid  CoA ligase  hexadecenoate
   ATP + Coenzyme A + Hexadecenoate (n-C16:1) → AMP + Hexadecenoyl-CoA (n-C16:1CoA) + Diphosphate  (cytosol)
   Genes: k141_14_89 or k141_16_1 or k141_29_291 or k141_29_353 or k141_32_98
   MetaNetX MNXR99156

3. Fatty acid  CoA ligase  octadecanoate, EC 6.2.1.3
   ATP + Coenzyme A + Octadecanoate (n-C18:0) → AMP + Diphosphate + Stearoyl-CoA (n-C18:0CoA)  (cytosol)
   Genes: k141_14_89 or k141_16_1 or k141_29_291 or k141_29_353 or k141_32_98
   Rhea 33615, 33616; MetaNetX MNXR99164

4. Fatty acid  CoA ligase  octadecenoate
   ATP + Coenzyme A + Octadecenoate (n-C18:1) → AMP + Octadecenoyl-CoA (n-C18:1CoA) + Diphosphate  (cytosol)
   Genes: k141_14_89 or k141_16_1 or k141_29_291 or k141_29_353 or k141_32_98 or k141_33_360
   MetaNetX MNXR99168

5. Fatty-acid--CoA ligase
   ATP + Coenzyme A + Vaccenic acid → AMP + Diphosphate + Vaccenyl coenzyme A  (cytosol)
   Genes: k141_29_353 or k141_32_98
   MetaNetX MNXR99170

6. Linoleic acid:CoA ligase (AMP-forming), EC 6.2.1.3
   ATP + Coenzyme A + Linoleic acid (all cis C18:2) n-6 → AMP + Linoleic coenzyme A + Diphosphate  (cytosol)
   Genes: k141_14_89 or k141_16_1 or k141_29_291 or k141_29_353 or k141_32_98
   Rhea 33651, 33652; MetaNetX MNXR99175

7. Fatty-acid--CoA ligase (octanoate), EC 6.2.1.3
   ATP + Coenzyme A + Octanoate (n-C8:0) → AMP + Octanoyl-CoA (n-C8:0CoA) + Diphosphate  (cytosol)
   Genes: k141_14_89 or k141_16_1 or k141_29_291 or k141_29_353 or k141_32_98
   Rhea 33631, 33632; MetaNetX MNXR99205

Genes: k141_14_89, k141_16_1, k141_29_291, k141_29_353, k141_32_98, k141_33_360